Reactions with no subsystem in an organism or community that the file does not name (part 3 of 3)
Subsystem of workspaceWorkingMsiModel25Aug (franciscozorrilla/Chalmers-iGEM2018), a genome-scale metabolic model of an organism or community that the file does not name. It holds 315 reactions and 168 genes.

- ceramide-1 (C26) + 1-phosphatidyl-1D-myo-inositol (1-18:0, 2-16:1) → inositol-P-ceramide A (C26) + diglyceride (1-18:0, 2-16:1) in the system. IPC synthase (PI (1-18:0, 2-16:1) ceramide-1 (C26)) (EC 2.-.-.-), encoded by KQC44633.1 and KQC42633.1. Reaction included by getModelFromHomology
- GDP-alpha-D-mannose + inositol-P-ceramide A (C26) → GDP + mannosylinositol phosphorylceramide A (C26) in the system. MIPC synthase (EC 2.-.-.-, 2.4.-.-), encoded by (KQC45452.1 and KQC40571.1) or KQC45567.1. Reaction included by getModelFromHomology
- mannosylinositol phosphorylceramide A (C26) + 1-phosphatidyl-1D-myo-inositol (1-16:0, 2-16:1) → inositol phosphomannosylinositol phosphoceramide A (C26) + diglyceride (1-16:0, 2-16:1) in the system. inositolphosphotransferase (PI (1-16:0, 2-16:1) MIPC-A (C26)) (EC 2.-.-.-), encoded by KQC44894.1. Reaction included by getModelFromHomology
- mannosylinositol phosphorylceramide A (C26) + 1-phosphatidyl-1D-myo-inositol (1-16:1, 2-16:1) → inositol phosphomannosylinositol phosphoceramide A (C26) + diglyceride (1-16:1, 2-16:1) in the system. inositolphosphotransferase (PI (1-16:1, 2-16:1) MIPC-A (C26)) (EC 2.-.-.-), encoded by KQC44894.1. Reaction included by getModelFromHomology
- mannosylinositol phosphorylceramide A (C26) + 1-phosphatidyl-1D-myo-inositol (1-18:1, 2-16:1) → inositol phosphomannosylinositol phosphoceramide A (C26) + diglyceride (1-18:1, 2-16:1) in the system. inositolphosphotransferase (PI (1-18:1, 2-16:1) MIPC-A (C26)) (EC 2.-.-.-), encoded by KQC44894.1. Reaction included by getModelFromHomology
- mannosylinositol phosphorylceramide A (C26) + 1-phosphatidyl-1D-myo-inositol (1-16:0, 2-18:1) → inositol phosphomannosylinositol phosphoceramide A (C26) + diglyceride (1-16:0, 2-18:1) in the system. inositolphosphotransferase (PI (1-16:0, 2-18:1) MIPC-A (C26)) (EC 2.-.-.-), encoded by KQC44894.1. Reaction included by getModelFromHomology
- mannosylinositol phosphorylceramide A (C26) + 1-phosphatidyl-1D-myo-inositol (1-16:1, 2-18:1) → inositol phosphomannosylinositol phosphoceramide A (C26) + diglyceride (1-16:1, 2-18:1) in the system. inositolphosphotransferase (PI (1-16:1, 2-18:1) MIPC-A (C26)) (EC 2.-.-.-), encoded by KQC44894.1. Reaction included by getModelFromHomology
- mannosylinositol phosphorylceramide A (C26) + 1-phosphatidyl-1D-myo-inositol (1-18:0, 2-18:1) → inositol phosphomannosylinositol phosphoceramide A (C26) + diglyceride (1-18:0, 2-18:1) in the system. inositolphosphotransferase (PI (1-18:0, 2-18:1) MIPC-A (C26)) (EC 2.-.-.-), encoded by KQC44894.1. Reaction included by getModelFromHomology
- mannosylinositol phosphorylceramide A (C26) + 1-phosphatidyl-1D-myo-inositol (1-18:1, 2-18:1) → inositol phosphomannosylinositol phosphoceramide A (C26) + diglyceride (1-18:1, 2-18:1) in the system. inositolphosphotransferase (PI (1-18:1, 2-18:1) MIPC-A (C26)) (EC 2.-.-.-), encoded by KQC44894.1. Reaction included by getModelFromHomology
- ceramide-2 (C24) + 1-phosphatidyl-1D-myo-inositol (1-18:0, 2-16:1) → inositol-P-ceramide B (C24) + diglyceride (1-18:0, 2-16:1) in the system. IPC synthase (PI (1-18:0, 2-16:1) ceramide-2 (C24)) (EC 2.-.-.-), encoded by KQC44633.1 and KQC42633.1. Reaction included by getModelFromHomology
- GDP-alpha-D-mannose + inositol-P-ceramide B (C24) → GDP + mannosylinositol phosphorylceramide B (C24) in the system. MIPC synthase (EC 2.-.-.-, 2.4.-.-), encoded by (KQC45452.1 and KQC40571.1) or KQC45567.1. Reaction included by getModelFromHomology
- mannosylinositol phosphorylceramide B (C24) + 1-phosphatidyl-1D-myo-inositol (1-16:0, 2-16:1) → inositol phosphomannosylinositol phosphoceramide B (C24) + diglyceride (1-16:0, 2-16:1) in the system. inositolphosphotransferase (PI (1-16:0, 2-16:1) MIPC-B (C24)) (EC 2.-.-.-), encoded by KQC44894.1. Reaction included by getModelFromHomology
- mannosylinositol phosphorylceramide B (C24) + 1-phosphatidyl-1D-myo-inositol (1-16:1, 2-16:1) → inositol phosphomannosylinositol phosphoceramide B (C24) + diglyceride (1-16:1, 2-16:1) in the system. inositolphosphotransferase (PI (1-16:1, 2-16:1) MIPC-B (C24)) (EC 2.-.-.-), encoded by KQC44894.1. Reaction included by getModelFromHomology
- mannosylinositol phosphorylceramide B (C24) + 1-phosphatidyl-1D-myo-inositol (1-18:1, 2-16:1) → inositol phosphomannosylinositol phosphoceramide B (C24) + diglyceride (1-18:1, 2-16:1) in the system. inositolphosphotransferase (PI (1-18:1, 2-16:1) MIPC-B (C24)) (EC 2.-.-.-), encoded by KQC44894.1. Reaction included by getModelFromHomology
- mannosylinositol phosphorylceramide B (C24) + 1-phosphatidyl-1D-myo-inositol (1-16:0, 2-18:1) → inositol phosphomannosylinositol phosphoceramide B (C24) + diglyceride (1-16:0, 2-18:1) in the system. inositolphosphotransferase (PI (1-16:0, 2-18:1) MIPC-B (C24)) (EC 2.-.-.-), encoded by KQC44894.1. Reaction included by getModelFromHomology
- mannosylinositol phosphorylceramide B (C24) + 1-phosphatidyl-1D-myo-inositol (1-16:1, 2-18:1) → inositol phosphomannosylinositol phosphoceramide B (C24) + diglyceride (1-16:1, 2-18:1) in the system. inositolphosphotransferase (PI (1-16:1, 2-18:1) MIPC-B (C24)) (EC 2.-.-.-), encoded by KQC44894.1. Reaction included by getModelFromHomology
- mannosylinositol phosphorylceramide B (C24) + 1-phosphatidyl-1D-myo-inositol (1-18:0, 2-18:1) → inositol phosphomannosylinositol phosphoceramide B (C24) + diglyceride (1-18:0, 2-18:1) in the system. inositolphosphotransferase (PI (1-18:0, 2-18:1) MIPC-B (C24)) (EC 2.-.-.-), encoded by KQC44894.1. Reaction included by getModelFromHomology
- mannosylinositol phosphorylceramide B (C24) + 1-phosphatidyl-1D-myo-inositol (1-18:1, 2-18:1) → inositol phosphomannosylinositol phosphoceramide B (C24) + diglyceride (1-18:1, 2-18:1) in the system. inositolphosphotransferase (PI (1-18:1, 2-18:1) MIPC-B (C24)) (EC 2.-.-.-), encoded by KQC44894.1. Reaction included by getModelFromHomology
- ceramide-2 (C26) + 1-phosphatidyl-1D-myo-inositol (1-18:0, 2-16:1) → inositol-P-ceramide B (C26) + diglyceride (1-18:0, 2-16:1) in the system. IPC synthase (PI (1-18:0, 2-16:1) ceramide-2 (C26)) (EC 2.-.-.-), encoded by KQC44633.1 and KQC42633.1. Reaction included by getModelFromHomology
- GDP-alpha-D-mannose + inositol-P-ceramide B (C26) → GDP + mannosylinositol phosphorylceramide B (C26) in the system. MIPC synthase (EC 2.-.-.-, 2.4.-.-), encoded by (KQC45452.1 and KQC40571.1) or KQC45567.1. Reaction included by getModelFromHomology
- mannosylinositol phosphorylceramide B (C26) + 1-phosphatidyl-1D-myo-inositol (1-16:0, 2-16:1) → inositol phosphomannosylinositol phosphoceramide B (C26) + diglyceride (1-16:0, 2-16:1) in the system. inositolphosphotransferase (PI (1-16:0, 2-16:1) MIPC-B (C26)) (EC 2.-.-.-), encoded by KQC44894.1. Reaction included by getModelFromHomology
- mannosylinositol phosphorylceramide B (C26) + 1-phosphatidyl-1D-myo-inositol (1-16:1, 2-16:1) → inositol phosphomannosylinositol phosphoceramide B (C26) + diglyceride (1-16:1, 2-16:1) in the system. inositolphosphotransferase (PI (1-16:1, 2-16:1) MIPC-B (C26)) (EC 2.-.-.-), encoded by KQC44894.1. Reaction included by getModelFromHomology
- mannosylinositol phosphorylceramide B (C26) + 1-phosphatidyl-1D-myo-inositol (1-18:1, 2-16:1) → inositol phosphomannosylinositol phosphoceramide B (C26) + diglyceride (1-18:1, 2-16:1) in the system. inositolphosphotransferase (PI (1-18:1, 2-16:1) MIPC-B (C26)) (EC 2.-.-.-), encoded by KQC44894.1. Reaction included by getModelFromHomology
- mannosylinositol phosphorylceramide B (C26) + 1-phosphatidyl-1D-myo-inositol (1-16:0, 2-18:1) → inositol phosphomannosylinositol phosphoceramide B (C26) + diglyceride (1-16:0, 2-18:1) in the system. inositolphosphotransferase (PI (1-16:0, 2-18:1) MIPC-B (C26)) (EC 2.-.-.-), encoded by KQC44894.1. Reaction included by getModelFromHomology
- mannosylinositol phosphorylceramide B (C26) + 1-phosphatidyl-1D-myo-inositol (1-16:1, 2-18:1) → inositol phosphomannosylinositol phosphoceramide B (C26) + diglyceride (1-16:1, 2-18:1) in the system. inositolphosphotransferase (PI (1-16:1, 2-18:1) MIPC-B (C26)) (EC 2.-.-.-), encoded by KQC44894.1. Reaction included by getModelFromHomology
- mannosylinositol phosphorylceramide B (C26) + 1-phosphatidyl-1D-myo-inositol (1-18:0, 2-18:1) → inositol phosphomannosylinositol phosphoceramide B (C26) + diglyceride (1-18:0, 2-18:1) in the system. inositolphosphotransferase (PI (1-18:0, 2-18:1) MIPC-B (C26)) (EC 2.-.-.-), encoded by KQC44894.1. Reaction included by getModelFromHomology
- mannosylinositol phosphorylceramide B (C26) + 1-phosphatidyl-1D-myo-inositol (1-18:1, 2-18:1) → inositol phosphomannosylinositol phosphoceramide B (C26) + diglyceride (1-18:1, 2-18:1) in the system. inositolphosphotransferase (PI (1-18:1, 2-18:1) MIPC-B (C26)) (EC 2.-.-.-), encoded by KQC44894.1. Reaction included by getModelFromHomology
- stearoyl-CoA + sn-2-acyl-1-lysophosphatidylinositol (18:1) ⇌ coenzyme A + 1-phosphatidyl-1D-myo-inositol (1-18:0, 2-18:1) in the system. lysoPI acyltransferase (1-18:0, 2-18:1), ER membrane (EC 2.3.-.-), encoded by KQC44950.1 or KQC45458.1. Reaction included by getModelFromHomology
- ceramide-1 (C24) + 1-phosphatidyl-1D-myo-inositol (1-18:0, 2-18:1) → inositol-P-ceramide A (C24) + diglyceride (1-18:0, 2-18:1) in the system. IPC synthase (PI (1-18:0, 2-18:1) ceramide-1 (C24)) (EC 2.-.-.-), encoded by KQC44633.1 and KQC42633.1. Reaction included by getModelFromHomology
- ceramide-1 (C26) + 1-phosphatidyl-1D-myo-inositol (1-18:0, 2-18:1) → inositol-P-ceramide A (C26) + diglyceride (1-18:0, 2-18:1) in the system. IPC synthase (PI (1-18:0, 2-18:1) ceramide-1 (C26)) (EC 2.-.-.-), encoded by KQC44633.1 and KQC42633.1. Reaction included by getModelFromHomology
- ceramide-2 (C24) + 1-phosphatidyl-1D-myo-inositol (1-18:0, 2-18:1) → inositol-P-ceramide B (C24) + diglyceride (1-18:0, 2-18:1) in the system. IPC synthase (PI (1-18:0, 2-18:1) ceramide-2 (C24)) (EC 2.-.-.-), encoded by KQC44633.1 and KQC42633.1. Reaction included by getModelFromHomology
- ceramide-2 (C26) + 1-phosphatidyl-1D-myo-inositol (1-18:0, 2-18:1) → inositol-P-ceramide B (C26) + diglyceride (1-18:0, 2-18:1) in the system. IPC synthase (PI (1-18:0, 2-18:1) ceramide-2 (C26)) (EC 2.-.-.-), encoded by KQC44633.1 and KQC42633.1. Reaction included by getModelFromHomology
- H2O + 1-acyl-sn-glycerol 3-phosphate (16:0) → phosphate + 1-monoglyceride (16:0) in the system. lysoPA phosphatase (16:0), cytoplasm (EC 3.1.3.-, 3.1.3.4, 3.1.3.81), encoded by KQC44070.1 or KQC44348.1 or KQC44507.1 or KQC44708.1. Reaction included by getModelFromHomology
- H2O + 1-acyl-sn-glycerol 3-phosphate (16:1) → phosphate + 1-monoglyceride (16:1) in the system. lysoPA phosphatase (16:1), cytoplasm (EC 3.1.3.-, 3.1.3.4, 3.1.3.81), encoded by KQC44070.1 or KQC44348.1 or KQC44507.1 or KQC44708.1. Reaction included by getModelFromHomology
- H2O + 1-acyl-sn-glycerol 3-phosphate (18:0) → phosphate + 1-monoglyceride (18:0) in the system. lysoPA phosphatase (18:0), cytoplasm (EC 3.1.3.-, 3.1.3.4, 3.1.3.81), encoded by KQC44070.1 or KQC44348.1 or KQC44507.1 or KQC44708.1. Reaction included by getModelFromHomology
- H2O + 1-acyl-sn-glycerol 3-phosphate (18:1) → phosphate + 1-monoglyceride (18:1) in the system. lysoPA phosphatase (18:1), cytoplasm (EC 3.1.3.-, 3.1.3.4, 3.1.3.81), encoded by KQC44070.1 or KQC44348.1 or KQC44507.1 or KQC44708.1. Reaction included by getModelFromHomology
- H2O + episteryl palmitoleate → episterol + H+ + palmitoleate in the system. episteryl ester hydrolase (16:1), lipid particle (EC 3.1.1.13), encoded by KQC42118.1 or KQC42147.1. Reaction included by getModelFromHomology
- H2O + episteryl oleate → episterol + H+ + oleate in the system. episteryl ester hydrolase (18:1), lipid particle (EC 3.1.1.13), encoded by KQC42118.1 or KQC42147.1. Reaction included by getModelFromHomology
- H2O + fecosteryl palmitoleate → fecosterol + H+ + palmitoleate in the system. fecosteryl ester hydrolase (16:1), lipid particle (EC 3.1.1.13), encoded by KQC42118.1 or KQC42147.1. Reaction included by getModelFromHomology
- H2O + fecosteryl oleate → fecosterol + H+ + oleate in the system. fecosteryl ester hydrolase (18:1), lipid particle (EC 3.1.1.13), encoded by KQC42118.1 or KQC42147.1. Reaction included by getModelFromHomology
- H2O + lanosteryl palmitoleate → H+ + lanosterol + palmitoleate in the system. lanosteryl ester hydrolase (16:1), lipid particle (EC 3.1.1.13), encoded by KQC42118.1 or KQC42147.1. Reaction included by getModelFromHomology
- H2O + lanosteryl oleate → H+ + lanosterol + oleate in the system. lanosteryl ester hydrolase (18:1), lipid particle (EC 3.1.1.13), encoded by KQC42118.1 or KQC42147.1. Reaction included by getModelFromHomology
- H2O + zymosteryl palmitoleate → H+ + palmitoleate + zymosterol in the system. zymosteryl ester hydrolase (16:1), lipid particle (EC 3.1.1.13), encoded by KQC42118.1 or KQC42147.1. Reaction included by getModelFromHomology
- H2O + zymosteryl oleate → H+ + zymosterol + oleate in the system. zymosteryl ester hydrolase (18:1), lipid particle (EC 3.1.1.13), encoded by KQC42118.1 or KQC42147.1. Reaction included by getModelFromHomology
- ATP + H2O → ADP + H+ + phosphate in the system. reduced glutathione via ABC system (EC 3.1.-.-, 3.6.1.5, 3.6.3.14, 3.6.3.6), encoded by (KQC41814.1 and KQC40847.1 and KQC40407.1) or (KQC44287.1 and KQC40653.1) or (KQC44287.1 and KQC44268.1 and KQC43861.1 and KQC43547.1 and KQC43533.1 and KQC42704.1 and KQC42514.1 and KQC40902.1) or (KQC45535.1 and KQC45130.1 and KQC40407.1) or KQC42088.1 or KQC42116.1 or KQC42531.1 or (KQC42796.1 and KQC40487.1) or KQC43608.1 or KQC43609.1 or KQC43628.1 or KQC44315.1 or KQC44838.1. Reaction included by getModelFromHomology
- ceramide-1 (C24) + 1-phosphatidyl-1D-myo-inositol (1-16:0, 2-16:1) → inositol-P-ceramide A (C24) + diglyceride (1-16:0, 2-16:1) in the system. IPC synthase (PI (1-16:0, 2-16:1) ceramide-1 (C24)) (EC 2.-.-.-), encoded by KQC44633.1 and KQC42633.1. Reaction included by getModelFromHomology
- ceramide-1 (C24) + 1-phosphatidyl-1D-myo-inositol (1-16:1, 2-16:1) → inositol-P-ceramide A (C24) + diglyceride (1-16:1, 2-16:1) in the system. IPC synthase (PI (1-16:1, 2-16:1) ceramide-1 (C24)) (EC 2.-.-.-), encoded by KQC44633.1 and KQC42633.1. Reaction included by getModelFromHomology
- ceramide-1 (C24) + 1-phosphatidyl-1D-myo-inositol (1-18:1, 2-16:1) → inositol-P-ceramide A (C24) + diglyceride (1-18:1, 2-16:1) in the system. IPC synthase (PI (1-18:1, 2-16:1) ceramide-1 (C24)) (EC 2.-.-.-), encoded by KQC44633.1 and KQC42633.1. Reaction included by getModelFromHomology
- ceramide-1 (C24) + 1-phosphatidyl-1D-myo-inositol (1-16:0, 2-18:1) → inositol-P-ceramide A (C24) + diglyceride (1-16:0, 2-18:1) in the system. IPC synthase (PI (1-16:0, 2-18:1) ceramide-1 (C24)) (EC 2.-.-.-), encoded by KQC44633.1 and KQC42633.1. Reaction included by getModelFromHomology
- ceramide-1 (C24) + 1-phosphatidyl-1D-myo-inositol (1-16:1, 2-18:1) → inositol-P-ceramide A (C24) + diglyceride (1-16:1, 2-18:1) in the system. IPC synthase (PI (1-16:1, 2-18:1) ceramide-1 (C24)) (EC 2.-.-.-), encoded by KQC44633.1 and KQC42633.1. Reaction included by getModelFromHomology
- ceramide-1 (C24) + 1-phosphatidyl-1D-myo-inositol (1-18:1, 2-18:1) → inositol-P-ceramide A (C24) + diglyceride (1-18:1, 2-18:1) in the system. IPC synthase (PI (1-18:1, 2-18:1) ceramide-1 (C24)) (EC 2.-.-.-), encoded by KQC44633.1 and KQC42633.1. Reaction included by getModelFromHomology
- ceramide-1 (C26) + 1-phosphatidyl-1D-myo-inositol (1-16:0, 2-16:1) → inositol-P-ceramide A (C26) + diglyceride (1-16:0, 2-16:1) in the system. IPC synthase (PI (1-16:0, 2-16:1) ceramide-1 (C26)) (EC 2.-.-.-), encoded by KQC44633.1 and KQC42633.1. Reaction included by getModelFromHomology
- ceramide-1 (C26) + 1-phosphatidyl-1D-myo-inositol (1-16:1, 2-16:1) → inositol-P-ceramide A (C26) + diglyceride (1-16:1, 2-16:1) in the system. IPC synthase (PI (1-16:1, 2-16:1) ceramide-1 (C26)) (EC 2.-.-.-), encoded by KQC44633.1 and KQC42633.1. Reaction included by getModelFromHomology
- ceramide-1 (C26) + 1-phosphatidyl-1D-myo-inositol (1-18:1, 2-16:1) → inositol-P-ceramide A (C26) + diglyceride (1-18:1, 2-16:1) in the system. IPC synthase (PI (1-18:1, 2-16:1) ceramide-1 (C26)) (EC 2.-.-.-), encoded by KQC44633.1 and KQC42633.1. Reaction included by getModelFromHomology
- ceramide-1 (C26) + 1-phosphatidyl-1D-myo-inositol (1-16:0, 2-18:1) → inositol-P-ceramide A (C26) + diglyceride (1-16:0, 2-18:1) in the system. IPC synthase (PI (1-16:0, 2-18:1) ceramide-1 (C26)) (EC 2.-.-.-), encoded by KQC44633.1 and KQC42633.1. Reaction included by getModelFromHomology
- ceramide-1 (C26) + 1-phosphatidyl-1D-myo-inositol (1-16:1, 2-18:1) → inositol-P-ceramide A (C26) + diglyceride (1-16:1, 2-18:1) in the system. IPC synthase (PI (1-16:1, 2-18:1) ceramide-1 (C26)) (EC 2.-.-.-), encoded by KQC44633.1 and KQC42633.1. Reaction included by getModelFromHomology
- ceramide-1 (C26) + 1-phosphatidyl-1D-myo-inositol (1-18:1, 2-18:1) → inositol-P-ceramide A (C26) + diglyceride (1-18:1, 2-18:1) in the system. IPC synthase (PI (1-18:1, 2-18:1) ceramide-1 (C26)) (EC 2.-.-.-), encoded by KQC44633.1 and KQC42633.1. Reaction included by getModelFromHomology
- ceramide-2 (C24) + 1-phosphatidyl-1D-myo-inositol (1-16:0, 2-16:1) → inositol-P-ceramide B (C24) + diglyceride (1-16:0, 2-16:1) in the system. IPC synthase (PI (1-16:0, 2-16:1) ceramide-2 (C24)) (EC 2.-.-.-), encoded by KQC44633.1 and KQC42633.1. Reaction included by getModelFromHomology
- ceramide-2 (C24) + 1-phosphatidyl-1D-myo-inositol (1-16:1, 2-16:1) → inositol-P-ceramide B (C24) + diglyceride (1-16:1, 2-16:1) in the system. IPC synthase (PI (1-16:1, 2-16:1) ceramide-2 (C24)) (EC 2.-.-.-), encoded by KQC44633.1 and KQC42633.1. Reaction included by getModelFromHomology
- ceramide-2 (C24) + 1-phosphatidyl-1D-myo-inositol (1-18:1, 2-16:1) → inositol-P-ceramide B (C24) + diglyceride (1-18:1, 2-16:1) in the system. IPC synthase (PI (1-18:1, 2-16:1) ceramide-2 (C24)) (EC 2.-.-.-), encoded by KQC44633.1 and KQC42633.1. Reaction included by getModelFromHomology
- ceramide-2 (C24) + 1-phosphatidyl-1D-myo-inositol (1-16:0, 2-18:1) → inositol-P-ceramide B (C24) + diglyceride (1-16:0, 2-18:1) in the system. IPC synthase (PI (1-16:0, 2-18:1) ceramide-2 (C24)) (EC 2.-.-.-), encoded by KQC44633.1 and KQC42633.1. Reaction included by getModelFromHomology
- ceramide-2 (C24) + 1-phosphatidyl-1D-myo-inositol (1-16:1, 2-18:1) → inositol-P-ceramide B (C24) + diglyceride (1-16:1, 2-18:1) in the system. IPC synthase (PI (1-16:1, 2-18:1) ceramide-2 (C24)) (EC 2.-.-.-), encoded by KQC44633.1 and KQC42633.1. Reaction included by getModelFromHomology
- ceramide-2 (C24) + 1-phosphatidyl-1D-myo-inositol (1-18:1, 2-18:1) → inositol-P-ceramide B (C24) + diglyceride (1-18:1, 2-18:1) in the system. IPC synthase (PI (1-18:1, 2-18:1) ceramide-2 (C24)) (EC 2.-.-.-), encoded by KQC44633.1 and KQC42633.1. Reaction included by getModelFromHomology
- ceramide-2 (C26) + 1-phosphatidyl-1D-myo-inositol (1-16:0, 2-16:1) → inositol-P-ceramide B (C26) + diglyceride (1-16:0, 2-16:1) in the system. IPC synthase (PI (1-16:0, 2-16:1) ceramide-2 (C26)) (EC 2.-.-.-), encoded by KQC44633.1 and KQC42633.1. Reaction included by getModelFromHomology
- ceramide-2 (C26) + 1-phosphatidyl-1D-myo-inositol (1-16:1, 2-16:1) → inositol-P-ceramide B (C26) + diglyceride (1-16:1, 2-16:1) in the system. IPC synthase (PI (1-16:1, 2-16:1) ceramide-2 (C26)) (EC 2.-.-.-), encoded by KQC44633.1 and KQC42633.1. Reaction included by getModelFromHomology
- ceramide-2 (C26) + 1-phosphatidyl-1D-myo-inositol (1-18:1, 2-16:1) → inositol-P-ceramide B (C26) + diglyceride (1-18:1, 2-16:1) in the system. IPC synthase (PI (1-18:1, 2-16:1) ceramide-2 (C26)) (EC 2.-.-.-), encoded by KQC44633.1 and KQC42633.1. Reaction included by getModelFromHomology
- ceramide-2 (C26) + 1-phosphatidyl-1D-myo-inositol (1-16:0, 2-18:1) → inositol-P-ceramide B (C26) + diglyceride (1-16:0, 2-18:1) in the system. IPC synthase (PI (1-16:0, 2-18:1) ceramide-2 (C26)) (EC 2.-.-.-), encoded by KQC44633.1 and KQC42633.1. Reaction included by getModelFromHomology
- ceramide-2 (C26) + 1-phosphatidyl-1D-myo-inositol (1-16:1, 2-18:1) → inositol-P-ceramide B (C26) + diglyceride (1-16:1, 2-18:1) in the system. IPC synthase (PI (1-16:1, 2-18:1) ceramide-2 (C26)) (EC 2.-.-.-), encoded by KQC44633.1 and KQC42633.1. Reaction included by getModelFromHomology
- ceramide-2 (C26) + 1-phosphatidyl-1D-myo-inositol (1-18:1, 2-18:1) → inositol-P-ceramide B (C26) + diglyceride (1-18:1, 2-18:1) in the system. IPC synthase (PI (1-18:1, 2-18:1) ceramide-2 (C26)) (EC 2.-.-.-), encoded by KQC44633.1 and KQC42633.1. Reaction included by getModelFromHomology
- 5'-phosphoribosyl-5-aminoimidazole + 2 H+ → 4-amino-5-hydroxymethyl-2-methylpyrimidine + glycolaldehyde + phosphate in the system. 4-amino-5-hydroxymethyl-2-methylpyrimidine synthetase, encoded by KQC41642.1 or KQC42832.1 or KQC43167.1 or KQC45181.1. Reaction included by getModelFromHomology
- 5-formyltetrahydrofolic acid + ATP + H2O → 10-formyl-THF + ADP + H+ + phosphate in the system. 5-formyltetrahydrofolate:10-formyltetrahydrofolate isomerase, encoded by KQC44215.1. Reaction included by getModelFromHomology
- 10-formyl-THF + L-tyrosine → H+ + N-formyl-L-tyrosine + THF in the system. L-tyrosine N-formyltransferase, encoded by KQC44598.1. Reaction included by getModelFromHomology
- carbon dioxide + H2O ⇌ bicarbonate + H+ in the system. bicarbonate formation, encoded by KQC41386.1. Reaction included by getModelFromHomology
- ATP + dAMP ⇌ ADP + dADP in the system. deoxyadenylate kinase, encoded by KQC45113.1. Reaction included by getModelFromHomology
- acetyl-CoA + spermine → coenzyme A + H+ + N(1)-acetylspermine in the system. diamine transaminase, encoded by KQC44895.1. Reaction included by getModelFromHomology
- ATP + pyridoxal → ADP + H+ + pyridoxal 5'-phosphate in the system. pyridoxal kinase, encoded by KQC41328.1 or KQC44286.1. Reaction included by getModelFromHomology
- 0.0421665 AMP + 0.0409749 CMP + 0.0421665 GMP + 0.0549082 UMP → RNA in the system. RNA pseudoreaction, encoded by KQC40468.1 or KQC40767.1 or KQC40848.1 or KQC41445.1 or KQC41579.1 or KQC42628.1 or KQC42670.1 or KQC42939.1 or KQC42940.1 or KQC42968.1 or KQC43201.1 or KQC44584.1 or KQC44851.1 or KQC45053.1 or KQC45111.1 or KQC45260.1 or KQC45385.1 or KQC45673.1. Reaction included by getModelFromHomology
- 0.0036 dAMP + 0.0024 dCMP + 0.0024 dGMP + 0.0036 dTMP → DNA in the system. DNA pseudoreaction, encoded by KQC40630.1 or KQC40709.1 or KQC40778.1 or KQC40781.1 or KQC40839.1 or KQC40840.1 or KQC40942.1 or KQC40957.1 or KQC41007.1 or KQC41039.1 or KQC41141.1 or KQC41350.1 or KQC41454.1 or KQC41484.1 or KQC41566.1 or KQC42606.1 or KQC42758.1 or KQC42919.1 or KQC42982.1 or KQC43098.1 or KQC43105.1 or KQC43229.1 or KQC43235.1 or KQC44191.1 or KQC44597.1 or KQC44821.1 or KQC44929.1 or KQC45091.1 or KQC45101.1 or KQC45560.1. Reaction included by getModelFromHomology
- 0.45212 Ala-tRNA(Ala) + 0.1584 Arg-tRNA(Arg) + 0.10017 Asn-tRNA(Asn) + 0.29318 Asp-tRNA(Asp) + 0.0064696 Cys-tRNA(Cys) + 0.10384 Gln-tRNA(Gln) + 0.29739 Glu-tRNA(Glu) + 0.28617 Gly-tRNA(Gly) + 0.065343 His-tRNA(His) + 0.18988 Ile-tRNA(Ile) + 0.2921 Leu-tRNA(Leu) + 0.28208 Lys-tRNA(Lys) + 0.049924 Met-tRNA(Met) + 0.13198 Phe-tRNA(Phe) + 0.16228 Pro-tRNA(Pro) + 0.18266 Ser-tRNA(Ser) + 0.18859 Thr-tRNA(Thr) + 0.028035 Trp-tRNA(Trp) + 0.1005 Tyr-tRNA(Tyr) + 0.26073 Val-tRNA(Val) → 0.45212 tRNA(Ala) + 0.1584 tRNA(Arg) + 0.10017 tRNA(Asn) + 0.29318 tRNA(Asp) + 0.0064696 tRNA(Cys) + 0.10384 tRNA(Gln) + 0.29739 tRNA(Glu) + 0.28617 tRNA(Gly) + 0.065343 tRNA(His) + 0.18988 tRNA(Ile) + 0.2921 tRNA(Leu) + 0.28208 tRNA(Lys) + 0.049924 tRNA(Met) + 0.13198 tRNA(Phe) + 0.16228 tRNA(Pro) + 0.18266 tRNA(Ser) + 0.18859 tRNA(Thr) + 0.028035 tRNA(Trp) + 0.1005 tRNA(Tyr) + 0.26073 tRNA(Val) + protein in the system. protein pseudoreaction, no gene assigned. Modeling reaction required for growth, gene unknown
- 1-phosphatidyl-1D-myo-inositol (1-16:1, 2-16:1) → 0.807012 1-phosphatidyl-1D-myo-inositol backbone + 0.508826 C16:1 chain in the system. 1-phosphatidyl-1D-myo-inositol (1-16:1, 2-16:1) [cytoplasm] SLIME rxn, no gene assigned.
- 0.026583 ergosterol + 0.0069293 phosphatidylethanolamine backbone + 0.0069103 1-phosphatidyl-1D-myo-inositol backbone + 0.0068058 ergosterol ester backbone + 0.0014801 fatty acid backbone + 0.0059508 phosphatidyl-L-serine backbone + 0.025783 phosphatidylcholine backbone + 0.0068571 triglyceride backbone → lipid - backbones in the system. lipid pseudoreaction - backbone, no gene assigned. Modeling reaction required for growth, gene unknown
- lipid - backbones + lipid - tails → lipid in the system. lipid pseudoreaction - merge, no gene assigned. Modeling reaction required for growth, gene unknown
- 0.0080858 C16:0 chain + 0.02373 C16:1 chain + 0.0022663 C18:0 chain + 0.0087066 C18:1 chain → lipid - tails in the system. lipid pseudoreaction - tail, no gene assigned. Modeling reaction required for growth, gene unknown
- ergosteryl oleate → 0.661108 ergosterol ester backbone + 0.282467 C18:1 chain in the system. ergosteryl oleate [endoplasmic reticulum membrane] SLIME rxn, no gene assigned.
- stearate → 0.283475 fatty acid backbone + 0.284483 C18:0 chain in the system. stearate [cytoplasm] SLIME rxn, no gene assigned.
- phosphatidyl-L-serine (1-18:1, 2-16:1) → 0.760002 phosphatidyl-L-serine backbone + 0.254413 C16:1 chain + 0.282467 C18:1 chain in the system. phosphatidyl-L-serine (1-18:1, 2-16:1) [endoplasmic reticulum membrane] SLIME rxn, no gene assigned.
- phosphatidyl-L-serine (1-18:0, 2-18:1) → 0.790072 phosphatidyl-L-serine backbone + 0.284483 C18:0 chain + 0.282467 C18:1 chain in the system. phosphatidyl-L-serine (1-18:0, 2-18:1) [endoplasmic reticulum membrane] SLIME rxn, no gene assigned.
- phosphatidyl-L-serine (1-18:1, 2-18:1) → 0.788056 phosphatidyl-L-serine backbone + 0.564934 C18:1 chain in the system. phosphatidyl-L-serine (1-18:1, 2-18:1) [endoplasmic reticulum membrane] SLIME rxn, no gene assigned.
- phosphatidylcholine (1-16:0, 2-16:1) → 0.732035 phosphatidylcholine backbone + 0.256429 C16:0 chain + 0.254413 C16:1 chain in the system. phosphatidylcholine (1-16:0, 2-16:1) [endoplasmic reticulum membrane] SLIME rxn, no gene assigned.
- phosphatidylcholine (1-16:1, 2-16:1) → 0.730019 phosphatidylcholine backbone + 0.508826 C16:1 chain in the system. phosphatidylcholine (1-16:1, 2-16:1) [endoplasmic reticulum membrane] SLIME rxn, no gene assigned.
- phosphatidylcholine (1-18:1, 2-18:1) → 0.770127 phosphatidylcholine backbone + 0.564934 C18:1 chain in the system. phosphatidylcholine (1-18:1, 2-18:1) [endoplasmic reticulum membrane] SLIME rxn, no gene assigned.
- phosphatidylethanolamine (1-16:1, 2-16:1) → 0.687939 phosphatidylethanolamine backbone + 0.508826 C16:1 chain in the system. phosphatidylethanolamine (1-16:1, 2-16:1) [endoplasmic reticulum membrane] SLIME rxn, no gene assigned.
- triglyceride (1-16:1, 2-16:1, 3-16:0) → 0.803304 triglyceride backbone + 0.256429 C16:0 chain + 0.508826 C16:1 chain in the system. triglyceride (1-16:1, 2-16:1, 3-16:0) [endoplasmic reticulum membrane] SLIME rxn, no gene assigned.
- L-glutamic 5-semialdehyde ⇌ 1-pyrroline-5-carboxylate + H+ + H2O in the system. L-glutamate 5-semialdehyde dehydratase, no gene assigned.
- 5-amino-6-(5-phosphoribitylamino)uracil + H2O → 5-amino-6-(D-ribitylamino)uracil + phosphate in the system. pyrimidine phosphatase, no gene assigned.
- acetyl-CoA + ethanol → coenzyme A + ethyl acetate in the system. alcohol acetyltransferase (ethanol) (EC 2.3.1.84), encoded by KQC40808.1 or KQC43720.1. Reaction included by getModelFromHomology
- ethyl acetate + H2O → acetate + ethanol + H+ in the system. ethyl acetate-hydrolyzing esterase (EC 3.1.-.-), encoded by KQC41030.1. Reaction included by getModelFromHomology
- acetyl-CoA + isoamylol → coenzyme A + isoamyl acetate in the system. alcohol acetyltransferase (isoamyl alcohol) (EC 2.3.1.84), encoded by KQC40808.1 or KQC43720.1. Reaction included by getModelFromHomology
- H2O + isoamyl acetate → acetate + H+ + isoamylol in the system. isoamyl acetate-hydrolyzing esterase (EC 3.1.-.-), encoded by KQC41030.1. Reaction included by getModelFromHomology
- acetyl-CoA + isobutanol → coenzyme A + isobutyl acetate in the system. alcohol acetyltransferase (isobutyl alcohol) (EC 2.3.1.84), encoded by KQC40808.1 or KQC43720.1. Reaction included by getModelFromHomology
- H2O + isobutyl acetate → acetate + H+ + isobutanol in the system. isobutyl acetate-hydrolyzing esterase (EC 3.1.-.-), encoded by KQC41030.1. Reaction included by getModelFromHomology